One subsystem of blankName (saracardoso/Metabolic_Models), a genome-scale metabolic model of Homo sapiens: 30 reactions and 6 genes.

- acetyl-[ACP] + H+ + malonyl-[ACP] -> [ACP] + acetoacetyl-[ACP] + CO2 in the cytosol. MAR02152 (EC 2.3.1.85, 2.3.1.179), encoded by OXSM or FASN. PMID 11750882, 4452359, 6137188, 7567999, 7834997, 8962082. Closed in the default model.
- acetoacetyl-[ACP] + H+ + NADPH -> (R)-3-hydroxybutanoyl-[ACP] + NADP+ in the cytosol. MAR02153 (EC 2.3.1.85, 2.3.1.86, 1.1.1.100), encoded by FASN. PMID 11750882, 4452359, 6137188, 7567999, 7834997, 8962082. Closed in the default model.
- (R)-3-hydroxybutanoyl-[ACP] -> but-2-enoyl-[ACP] + H2O in the cytosol. MAR02154 (EC 2.3.1.85, 4.2.1.59), encoded by FASN. PMID 6137188, 8962082. Closed in the default model.
- but-2-enoyl-[ACP] + H+ + NADPH -> butyryl-[ACP] + NADP+ in the cytosol. MAR02155 (EC 2.1.3.85, 1.3.1.39), encoded by PECR or MECR or FASN. Closed in the default model.
- butyryl-[ACP] + H+ + malonyl-[ACP] -> [ACP] + 3-oxohexanoyl-[ACP] + CO2 in the cytosol. MAR02156 (EC 2.3.1.85, 2.3.1.41, 2.3.1.179), encoded by OXSM or FASN. PMID 11750882, 4452359, 6137188, 7567999, 7834997, 8962082. Closed in the default model.
- 3-oxohexanoyl-[ACP] + H+ + NADPH -> D-3-hydroxyhexanoyl-[ACP] + NADP+ in the cytosol. MAR02157 (EC 2.3.1.85, 2.3.1.86, 1.1.1.100), encoded by FASN. PMID 11750882, 4452359, 6137188, 7567999, 7834997, 8962082. Closed in the default model.
- D-3-hydroxyhexanoyl-[ACP] -> (2E)-hexenoyl-[ACP] + H2O in the cytosol. MAR02158 (EC 2.3.1.85, 4.2.1.59), encoded by FASN. PMID 7567999. Closed in the default model.
- (2E)-hexenoyl-[ACP] + H+ + NADPH -> hexanoyl-[ACP] + NADP+ in the cytosol. MAR02159 (EC 2.3.1.85, 1.3.1.39), encoded by FASN. PMID 7567999. Closed in the default model.
- H+ + hexanoyl-[ACP] + malonyl-[ACP] -> [ACP] + 3-oxooctanoyl-[ACP] + CO2 in the cytosol. MAR02160 (EC 2.3.1.85, 2.3.1.41, 2.3.1.179), encoded by OXSM or FASN. PMID 11750882, 4452359, 6137188, 7567999, 7834997, 8962082. Closed in the default model.
- 3-oxooctanoyl-[ACP] + H+ + NADPH -> (R)-3-hydroxyoctanoyl-[ACP] + NADP+ in the cytosol. MAR02161 (EC 2.3.1.85, 2.3.1.86, 1.1.1.100), encoded by FASN. PMID 11750882, 4452359, 6137188, 7567999, 7834997, 8962082. Closed in the default model.
- (R)-3-hydroxyoctanoyl-[ACP] -> (2E)-octenoyl-[ACP] + H2O in the cytosol. MAR02162 (EC 2.3.1.85, 4.2.1.59), encoded by FASN. PMID 7567999. Closed in the default model.
- (2E)-octenoyl-[ACP] + H+ + NADPH -> NADP+ + octanoyl-[ACP] in the cytosol. MAR02163 (EC 2.3.1.85, 1.3.1.39), encoded by FASN. PMID 7567999. Closed in the default model.
- H+ + malonyl-[ACP] + octanoyl-[ACP] -> [ACP] + 3-oxodecanoyl-[ACP] + CO2 in the cytosol. MAR02164 (EC 2.3.1.85, 2.3.1.41, 2.3.1.179), encoded by OXSM or FASN. PMID 11750882, 4452359, 6137188, 7567999, 7834997, 8962082. Closed in the default model.
- 3-oxodecanoyl-[ACP] + H+ + NADPH -> (R)-3-hydroxydecanoyl-[ACP] + NADP+ in the cytosol. MAR02165 (EC 2.3.1.85, 2.3.1.86, 1.1.1.100), encoded by FASN. PMID 11750882, 4452359, 6137188, 7567999, 7834997, 8962082. Closed in the default model.
- (R)-3-hydroxydecanoyl-[ACP] -> (2E)-decenoyl-[ACP] + H2O in the cytosol. MAR02166 (EC 2.3.1.85, 4.2.1.59), encoded by FASN. PMID 7567999. Closed in the default model.
- (2E)-decenoyl-[ACP] + H+ + NADPH -> decanoyl-[ACP] + NADP+ in the cytosol. MAR02167 (EC 2.3.1.85, 1.3.1.39), encoded by FASN. PMID 7567999. Closed in the default model.
- decanoyl-[ACP] + H+ + malonyl-[ACP] -> [ACP] + 3-oxododecanoyl-[ACP] + CO2 in the cytosol. MAR02168 (EC 2.3.1.85, 2.3.1.41, 2.3.1.179), encoded by OXSM or FASN. PMID 11750882, 4452359, 6137188, 7567999, 7834997, 8962082. Closed in the default model.
- 3-oxododecanoyl-[ACP] + H+ + NADPH -> D-3-hydroxydodecanoyl-[ACP] + NADP+ in the cytosol. MAR02169 (EC 2.3.1.85, 2.3.1.86, 1.1.1.100), encoded by FASN. PMID 11750882, 4452359, 6137188, 7567999, 7834997, 8962082. Closed in the default model.
- D-3-hydroxydodecanoyl-[ACP] -> (2E)-dodecenoyl-[ACP] + H2O in the cytosol. MAR02170 (EC 2.3.1.85, 4.2.1.59), encoded by FASN. PMID 7567999. Closed in the default model.
- (2E)-dodecenoyl-[ACP] + H+ + NADPH -> dodecanoyl-[ACP] + NADP+ in the cytosol. MAR02171 (EC 2.3.1.85, 1.3.1.39), encoded by FASN. PMID 7567999. Closed in the default model.
- dodecanoyl-[ACP] + H+ + malonyl-[ACP] -> [ACP] + 3-oxotetradecanoyl-[ACP] + CO2 in the cytosol. MAR02173 (EC 2.3.1.85, 2.3.1.41, 2.3.1.179), encoded by OXSM or FASN. PMID 11750882, 4452359, 6137188, 7567999, 7834997, 8962082. Closed in the default model.
- 3-oxotetradecanoyl-[ACP] + H+ + NADPH -> HMA + NADP+ in the cytosol. MAR02174 (EC 2.3.1.85, 2.3.1.86, 1.1.1.100), encoded by FASN. PMID 11750882, 4452359, 6137188, 7567999, 7834997, 8962082. Closed in the default model.
- HMA -> (2E)-tetradecenoyl-[ACP] + H2O in the cytosol. MAR02175 (EC 2.3.1.85, 4.2.1.59), encoded by FASN. PMID 7567999. Closed in the default model.
- (2E)-tetradecenoyl-[ACP] + H+ + NADPH -> NADP+ + tetradecanoyl-[ACP] in the cytosol. MAR02176 (EC 2.3.1.85, 1.3.1.39), encoded by FASN. PMID 7567999. Closed in the default model.
- H+ + malonyl-[ACP] + tetradecanoyl-[ACP] -> [ACP] + 3-oxohexadecanoyl-[ACP] + CO2 in the cytosol. MAR02178 (EC 2.3.1.85, 2.3.1.41, 2.3.1.179), encoded by OXSM or FASN. PMID 11750882, 4452359, 6137188, 7567999, 7834997, 8962082. Closed in the default model.
- 3-oxohexadecanoyl-[ACP] + H+ + NADPH -> (R)-3-hydroxypalmitoyl-[ACP] + NADP+ in the cytosol. MAR02179 (EC 2.3.1.85, 2.3.1.86, 1.1.1.100), encoded by FASN. PMID 11750882, 4452359, 6137188, 7567999, 7834997, 8962082. Closed in the default model.
- (R)-3-hydroxypalmitoyl-[ACP] -> (2E)-hexadecenoyl-[ACP] + H2O in the cytosol. MAR02180 (EC 2.3.1.85, 4.2.1.59), encoded by FASN. PMID 7567999. Closed in the default model.
- (2E)-hexadecenoyl-[ACP] + H+ + NADPH -> hexadecanoyl-[ACP] + NADP+ in the cytosol. MAR02181 (EC 2.3.1.85, 1.3.1.39), encoded by FASN. PMID 7567999. Closed in the default model.
- acetyl-CoA + ATP + HCO3- -> ADP + H+ + malonyl-CoA + Pi in the cytosol. MAR04156 (EC 6.4.1.2), encoded by ACACB or ACACA. PMID 7732023, 16854592, 18455495, 10677481, 16721829, 17126822, 235695, 24055, 6116153, 6116159, 6116163, 6138355, 7732023, 9099716.
- acetyl-CoA + ATP + HCO3- -> ADP + H+ + malonyl-CoA + Pi in the mitochondria. MAR04295 (EC 6.4.1.2), encoded by ACACB. PMID 10677481, 16721829, 17126822, 235695, 24055, 6116153, 6116159, 6116163, 6138355, 7732023, 9099716.

Genes: OXSM, FASN, PECR, MECR, ACACB, ACACA

Subsystem: Fatty acid biosynthesis (even-chain)